Pathway: Degradation of aromatic compounds - Pseudomonas aeruginosa PA1R
KEGG pathway paer01220
Organism: Pseudomonas aeruginosa PA1R (Prokaryotes > Bacteria > other Gammaproteobacteria > Pseudomonas)
The steps and any description are KEGG's general ones. This genome's genes are matched to them by orthology.
Class: Pathway map

Microorganisms are known to be capable of degrading diverse chemical substances including man-made chemicals in the environment that are mostly aromatic compounds. This diagram illustrates combination patterns of reaction modules for biodegradation of aromatic compounds, consisting of three main types of ring dihydroxylation modules, followed by meta- or ortho-cleavage modules, together with an optional preprocessing module for converting methyl group to carboxyl group on the aromatic ring.

## Benzoate degradation, benzoate => catechol / methylbenzoate => methylcatechol (module M00551, complete in this genome)
1) Benzoate => (1R,6S)-1,6-Dihydroxycyclohexa-2,4-diene-1-carboxylate. Benzoate + NADH + H+ + Oxygen <=> (1R,6S)-1,6-Dihydroxycyclohexa-2,4-diene-1-carboxylate + NAD+ (R05621, EC 1.14.12.10). Catalysed by benzoate/toluate 1,2-dioxygenase subunit alpha: PA1R_gp0312; benzoate/toluate 1,2-dioxygenase subunit beta: PA1R_gp0311; benzoate/toluate 1,2-dioxygenase reductase component: PA1R_gp0310.
2) (1R,6S)-1,6-Dihydroxycyclohexa-2,4-diene-1-carboxylate => Catechol. (1R,6S)-1,6-Dihydroxycyclohexa-2,4-diene-1-carboxylate + NAD+ <=> Catechol + NADH + CO2 + H+ (R00813, EC 1.3.1.25). Catalysed by dihydroxycyclohexadiene carboxylate dehydrogenase: PA1R_gp0309.
3) New starting compound: Toluate => cis-1,2-Dihydroxy-4-methylcyclohexa-3,5-diene-1-carboxylate. Toluate + Oxygen + NADH + H+ <=> cis-1,2-Dihydroxy-4-methylcyclohexa-3,5-diene-1-carboxylate + NAD+ (R05290, EC 1.14.12.-). Catalysed by benzoate/toluate 1,2-dioxygenase subunit alpha: PA1R_gp0312; benzoate/toluate 1,2-dioxygenase subunit beta: PA1R_gp0311; benzoate/toluate 1,2-dioxygenase reductase component: PA1R_gp0310.
4) cis-1,2-Dihydroxy-4-methylcyclohexa-3,5-diene-1-carboxylate => 4-Methylcatechol. cis-1,2-Dihydroxy-4-methylcyclohexa-3,5-diene-1-carboxylate + NAD+ <=> 4-Methylcatechol + CO2 + NADH + H+ (R05292, EC 1.3.1.67). Catalysed by dihydroxycyclohexadiene carboxylate dehydrogenase: PA1R_gp0309.
5) New starting compound: o-Toluate => 1,2-Dihydroxy-6-methylcyclohexa-3,5-dienecarboxylate. o-Toluate + Oxygen + NADH + H+ <=> 1,2-Dihydroxy-6-methylcyclohexa-3,5-dienecarboxylate + NAD+ (R05428, EC 1.14.12.-). Catalysed by benzoate/toluate 1,2-dioxygenase subunit alpha: PA1R_gp0312; benzoate/toluate 1,2-dioxygenase subunit beta: PA1R_gp0311; benzoate/toluate 1,2-dioxygenase reductase component: PA1R_gp0310.
6) 1,2-Dihydroxy-6-methylcyclohexa-3,5-dienecarboxylate => 2,3-Dihydroxytoluene. 1,2-Dihydroxy-6-methylcyclohexa-3,5-dienecarboxylate + NAD+ <=> 2,3-Dihydroxytoluene + NADH + CO2 + H+ (R05314, EC 1.3.1.68). Catalysed by dihydroxycyclohexadiene carboxylate dehydrogenase: PA1R_gp0309.
7) New starting compound: m-Methylbenzoate => 1,6-Dihydroxy-5-methylcyclohexa-2,4-dienecarboxylate. m-Methylbenzoate + NADH + Oxygen + H+ <=> 1,6-Dihydroxy-5-methylcyclohexa-2,4-dienecarboxylate + NAD+ (R05665, EC 1.14.12.-). Catalysed by benzoate/toluate 1,2-dioxygenase subunit alpha: PA1R_gp0312; benzoate/toluate 1,2-dioxygenase subunit beta: PA1R_gp0311; benzoate/toluate 1,2-dioxygenase reductase component: PA1R_gp0310.
8) 1,6-Dihydroxy-5-methylcyclohexa-2,4-dienecarboxylate => 2,3-Dihydroxytoluene. 1,6-Dihydroxy-5-methylcyclohexa-2,4-dienecarboxylate + NAD+ <=> 2,3-Dihydroxytoluene + CO2 + NADH + H+ (R05309, EC 1.3.1.-). Catalysed by dihydroxycyclohexadiene carboxylate dehydrogenase: PA1R_gp0309.

## Homoprotocatechuate degradation, homoprotocatechuate => 2-oxohept-3-enedioate (module M00533, complete in this genome)
1) 3,4-Dihydroxyphenylacetate => 2-Hydroxy-5-carboxymethylmuconate semialdehyde. 3,4-Dihydroxyphenylacetate + Oxygen <=> 2-Hydroxy-5-carboxymethylmuconate semialdehyde (R03303, EC 1.13.11.15). Catalysed by 3,4-dihydroxyphenylacetate 2,3-dioxygenase: PA1R_gp2015.
2) 2-Hydroxy-5-carboxymethylmuconate semialdehyde => 5-Carboxymethyl-2-hydroxymuconate. 2-Hydroxy-5-carboxymethylmuconate semialdehyde + NAD+ + H2O <=> 5-Carboxymethyl-2-hydroxymuconate + NADH + H+ (R04418, EC 1.2.1.60). Catalysed by 5-carboxymethyl-2-hydroxymuconic-semialdehyde dehydrogenase: PA1R_gp2014.
3) 5-Carboxymethyl-2-hydroxymuconate <=> 5-Carboxy-2-oxohept-3-enedioate (R04379, EC 5.3.3.10). Catalysed by 5-carboxymethyl-2-hydroxymuconate isomerase: PA1R_gp2016.
4) 5-Carboxy-2-oxohept-3-enedioate => 2-Hydroxyhepta-2,4-dienedioate. 5-Carboxy-2-oxohept-3-enedioate <=> 2-Hydroxyhepta-2,4-dienedioate + CO2 (R04380, EC 4.1.1.68). Catalysed by 5-oxopent-3-ene-1,2,5-tricarboxylate decarboxylase / 2-hydroxyhepta-2,4-diene-1,7-dioate isomerase: PA1R_gp2012, PA1R_gp2013.
5) 2-Hydroxyhepta-2,4-dienedioate => 2-Oxohept-3-enedioate. 2-Oxohept-3-enedioate <=> 2-Hydroxyhepta-2,4-dienedioate (R04134, EC 5.3.3.-). Catalysed by 5-oxopent-3-ene-1,2,5-tricarboxylate decarboxylase / 2-hydroxyhepta-2,4-diene-1,7-dioate isomerase: PA1R_gp2012, PA1R_gp2013.

## Catechol ortho-cleavage, catechol => 3-oxoadipate (module M00568, complete in this genome)
1) Catechol => cis,cis-Muconate. Catechol + Oxygen <=> cis,cis-Muconate (R00817, EC 1.13.11.1). Catalysed by catechol 1,2-dioxygenase: PA1R_gp0300.
2) cis,cis-Muconate <=> (S)-5-Oxo-2,5-dihydrofuran-2-acetate (R06989, EC 5.5.1.1). Catalysed by muconate cycloisomerase: PA1R_gp0302.
3) (S)-5-Oxo-2,5-dihydrofuran-2-acetate <=> 2-Oxo-2,3-dihydrofuran-5-acetate (R06990, EC 5.3.3.4). Catalysed by muconolactone D-isomerase: PA1R_gp0301.
4) 2-Oxo-2,3-dihydrofuran-5-acetate => 3-Oxoadipate. 2-Oxo-2,3-dihydrofuran-5-acetate + H2O <=> 3-Oxoadipate (R02991, EC 3.1.1.24). Catalysed by 3-oxoadipate enol-lactonase: PA1R_gp1057, PA1R_gp3745, PA1R_gp3990.

## Further reactions
  4-Hydroxy-2-oxopentanoate => Pyruvate + Acetaldehyde. Acetaldehyde + Pyruvate <=> 4-Hydroxy-2-oxopentanoate (R00750, EC 4.1.3.39). Catalysed by 4-hydroxy 2-oxovalerate aldolase: PA1R_gp4701.
  4-Methylcatechol => 3-Methyl-cis,cis-hexadienedioate. 4-Methylcatechol + Oxygen <=> 3-Methyl-cis,cis-hexadienedioate (R05299, EC 1.13.11.1). Catalysed by catechol 1,2-dioxygenase: PA1R_gp0300.
  3-Methyl-cis,cis-hexadienedioate <=> 3-Methylmuconolactone (R09229, EC 5.5.1.1). Catalysed by muconate cycloisomerase: PA1R_gp0302.
  Toluate => cis-1,2-Dihydroxy-4-methylcyclohexa-3,5-diene-1-carboxylate. Toluate + Oxygen + NADPH + H+ <=> cis-1,2-Dihydroxy-4-methylcyclohexa-3,5-diene-1-carboxylate + NADP+ (R05291, EC 1.14.12.-). Catalysed by benzoate/toluate 1,2-dioxygenase subunit alpha: PA1R_gp0312; benzoate/toluate 1,2-dioxygenase subunit beta: PA1R_gp0311; benzoate/toluate 1,2-dioxygenase reductase component: PA1R_gp0310.
  cis-1,2-Dihydroxy-4-methylcyclohexa-3,5-diene-1-carboxylate => 4-Methylcatechol. cis-1,2-Dihydroxy-4-methylcyclohexa-3,5-diene-1-carboxylate + NADP+ <=> 4-Methylcatechol + CO2 + NADPH + H+ (R05293, EC 1.3.1.67). Catalysed by dihydroxycyclohexadiene carboxylate dehydrogenase: PA1R_gp0309.
  3,4-Dihydroxybenzoate => 3-Carboxy-cis,cis-muconate. 3,4-Dihydroxybenzoate + Oxygen <=> 3-Carboxy-cis,cis-muconate (R01631, EC 1.13.11.3). Catalysed by protocatechuate 3,4-dioxygenase, alpha subunit: PA1R_gp3668; protocatechuate 3,4-dioxygenase, beta subunit: PA1R_gp3667.
  3-Carboxy-cis,cis-muconate => 2-Carboxy-2,5-dihydro-5-oxofuran-2-acetate. 2-Carboxy-2,5-dihydro-5-oxofuran-2-acetate <=> 3-Carboxy-cis,cis-muconate (R03307, EC 5.5.1.2). Catalysed by 3-carboxy-cis,cis-muconate cycloisomerase: PA1R_gp3744.
  2-Carboxy-2,5-dihydro-5-oxofuran-2-acetate => 2-Oxo-2,3-dihydrofuran-5-acetate. 2-Carboxy-2,5-dihydro-5-oxofuran-2-acetate <=> 2-Oxo-2,3-dihydrofuran-5-acetate + CO2 (R03470, EC 4.1.1.44). Catalysed by 4-carboxymuconolactone decarboxylase: PA1R_gp2386, PA1R_gp3746.
  4-Hydroxybenzoate => 3,4-Dihydroxybenzoate. 4-Hydroxybenzoate + Oxygen + NADPH + H+ <=> 3,4-Dihydroxybenzoate + NADP+ + H2O (R01298, EC 1.14.13.2). Catalysed by p-hydroxybenzoate 3-monooxygenase: PA1R_gp3761.
  Benzoate => (1R,6S)-1,6-Dihydroxycyclohexa-2,4-diene-1-carboxylate. Benzoate + NADPH + H+ + Oxygen <=> (1R,6S)-1,6-Dihydroxycyclohexa-2,4-diene-1-carboxylate + NADP+ (R05622, EC 1.14.12.10). Catalysed by benzoate/toluate 1,2-dioxygenase subunit alpha: PA1R_gp0312; benzoate/toluate 1,2-dioxygenase subunit beta: PA1R_gp0311; benzoate/toluate 1,2-dioxygenase reductase component: PA1R_gp0310.
  Phenol => 4-Hydroxybenzoate. 4-Hydroxybenzoate <=> Phenol + CO2 (R01238, EC 4.1.1.61). Catalysed by flavin prenyltransferase: PA1R_gp1908.
  4-Hydroxyphenylacetate => 3,4-Dihydroxyphenylacetate. 4-Hydroxyphenylacetate + Oxygen + NADH + H+ <=> 3,4-Dihydroxyphenylacetate + NAD+ + H2O (R02698, EC 1.14.14.9). Catalysed by 4-hydroxyphenylacetate 3-monooxygenase: PA1R_gp1980; flavin reductase (NADH): PA1R_gp1981.
  1-Hydroxymethylnaphthalene => 1-Naphthaldehyde. 1-Hydroxymethylnaphthalene + NAD+ <=> 1-Naphthaldehyde + NADH + H+ (R06917, EC 1.1.1.1). Catalysed by S-(hydroxymethyl)glutathione dehydrogenase / alcohol dehydrogenase: PA1R_gp1447; alcohol dehydrogenase, propanol-preferring: PA1R_gp3361.
  (2-Naphthyl)methanol => 2-Naphthaldehyde. (2-Naphthyl)methanol + NAD+ <=> 2-Naphthaldehyde + NADH + H+ (R06927, EC 1.1.1.1). Catalysed by S-(hydroxymethyl)glutathione dehydrogenase / alcohol dehydrogenase: PA1R_gp1447; alcohol dehydrogenase, propanol-preferring: PA1R_gp3361.
  2-Fluorobenzoate => 6-Fluorocyclohexadiene-cis,cis-1,2-diol-1-carboxylate. 2-Fluorobenzoate + NADH + H+ + Oxygen <=> 6-Fluorocyclohexadiene-cis,cis-1,2-diol-1-carboxylate + NAD+ (R08101, EC 1.14.12.10). Catalysed by benzoate/toluate 1,2-dioxygenase subunit alpha: PA1R_gp0312; benzoate/toluate 1,2-dioxygenase subunit beta: PA1R_gp0311; benzoate/toluate 1,2-dioxygenase reductase component: PA1R_gp0310.
  3-Fluorobenzoate => 5-Fluorocyclohexadiene-cis,cis-1,2-diol-1-carboxylate. 3-Fluorobenzoate + NADH + H+ + Oxygen <=> 5-Fluorocyclohexadiene-cis,cis-1,2-diol-1-carboxylate + NAD+ (R08109, EC 1.14.12.10). Catalysed by benzoate/toluate 1,2-dioxygenase subunit alpha: PA1R_gp0312; benzoate/toluate 1,2-dioxygenase subunit beta: PA1R_gp0311; benzoate/toluate 1,2-dioxygenase reductase component: PA1R_gp0310.
  5-Fluorocyclohexadiene-cis,cis-1,2-diol-1-carboxylate => 4-Fluorocatechol. 5-Fluorocyclohexadiene-cis,cis-1,2-diol-1-carboxylate + NAD+ <=> 4-Fluorocatechol + NADH + CO2 + H+ (R08112, EC 1.3.1.25). Catalysed by dihydroxycyclohexadiene carboxylate dehydrogenase: PA1R_gp0309.
  4-Fluorobenzoate => 4-Fluorocyclohexadiene-cis,cis-1,2-diol-1-carboxylate. 4-Fluorobenzoate + NADH + H+ + Oxygen <=> 4-Fluorocyclohexadiene-cis,cis-1,2-diol-1-carboxylate + NAD+ (R08110, EC 1.14.12.10). Catalysed by benzoate/toluate 1,2-dioxygenase subunit alpha: PA1R_gp0312; benzoate/toluate 1,2-dioxygenase subunit beta: PA1R_gp0311; benzoate/toluate 1,2-dioxygenase reductase component: PA1R_gp0310.
  4-Fluorocyclohexadiene-cis,cis-1,2-diol-1-carboxylate => 4-Fluorocatechol. 4-Fluorocyclohexadiene-cis,cis-1,2-diol-1-carboxylate + NAD+ <=> 4-Fluorocatechol + NADH + CO2 + H+ (R08113, EC 1.3.1.25). Catalysed by dihydroxycyclohexadiene carboxylate dehydrogenase: PA1R_gp0309.

## Modules complete in this genome
  Homoprotocatechuate degradation, homoprotocatechuate => 2-oxohept-3-enedioate (M00533)
  Benzoate degradation, benzoate => catechol / methylbenzoate => methylcatechol (M00551)
  Catechol ortho-cleavage, catechol => 3-oxoadipate (M00568)
